Biosynthesis of ansamycins in Helicobacter pylori (strain Shi470)
Subsystem of Path2Models BMID000000141607, a genome-scale metabolic model of Helicobacter pylori (strain Shi470). It holds 1 reaction and 1 gene.
The model assigns no subsystems; reactions are grouped by the KEGG pathway of their KEGG reaction, so a group may be only a fragment of its pathway. Arrows are two-way because the pipeline did not curate directions.

1. sedoheptulose-7-phosphate:D-glyceraldehyde-3-phosphate glycolaldehydetransferase, EC 2.2.1.-, 2.2.1.1
   sedoheptulose 7-phosphate(2-) + 1-deoxy-1-imino-D-erythrose 4-phosphate <-> 3-amino-3-deoxy-D-fructose 6-phosphate + D-ribose 5-phosphate  (intracellular)
   Genes: HPSH_01870
   KEGG R06590